Reactions with no subsystem in Pantoea dispersa
Subsystem of Pantoea.dispersa_13_model (LanCong07/maize), a genome-scale metabolic model of Pantoea dispersa. It holds 110 reactions and 1 gene.

1. Acyl-CoA dehydrogenase (decanoyl-CoA), EC 1.3.99.3
   Decanoyl-CoA (n-C10:0CoA) + NAD+ → Trans-Dec-2-enoyl-CoA + H+ + NADH  (cytosol)
   Genes: bin1_SPAdes_re_assembly_contigs_fa_15

2. Acyl-CoA dehydrogenase (dodecanoyl-CoA)
   Dodecanoyl-CoA (n-C12:0CoA) + NAD+ → Trans-Dodec-2-enoyl-CoA + H+ + NADH  (cytosol)
   Genes: bin1_SPAdes_re_assembly_contigs_fa_15

3. Flavodoxin reductase (NADPH), EC 1.19.1.1
   Flavodoxin (oxidized) - obsolete + H+ + NADPH → Flavodoxin (reduced) - obsolete + NADP+  (cytosol)

4. 2',3'-Cyclic AMP exchange
   2',3'-Cyclic AMP ⇌  (extracellular space)

5. 2',3'-Cyclic CMP exchange
   2',3'-Cyclic CMP ⇌  (extracellular space)

6. 2',3'-Cyclic GMP exchange
   2',3'-Cyclic GMP ⇌  (extracellular space)

7. 2',3'-Cyclic UMP exchange
   2',3'-Cyclic UMP ⇌  (extracellular space)

8. 6 Phospho D gluconate exchange
   6-Phospho-D-gluconate ⇌  (extracellular space)

9. L-alanine-D-glutamate-meso-2,6-diaminoheptanedioate-D-alanine exchange
   L-alanine-D-glutamate-meso-2,6-diaminoheptanedioate-D-alanine ⇌  (extracellular space)

10. L-alanine-D-glutamate-meso-2,6-diaminoheptanedioate exchange
   L-alanine-D-glutamate-meso-2,6-diaminoheptanedioate ⇌  (extracellular space)

11. R  3 hydroxydecanoic acid exchange
   3 hydroxydecanoic acid ⇌  (extracellular space)

12. R  3 hydroxyhexanoic acid exchange
   3 hydroxyhexanoic acid ⇌  (extracellular space)

13. Acetate exchange
   Acetate ⇌  (extracellular space)

14. Acetone exchange
   Acetone ⇌  (extracellular space)

15. N-Acetylneuraminate exchange
   N-Acetylneuraminate ⇌  (extracellular space)

16. Adenosine exchange
   Adenosine ⇌  (extracellular space)

17. D-Alanine exchange
   D-Alanine ⇌  (extracellular space)

18. Ala-gln exchange
   Ala-Gln ⇌  (extracellular space)

19. Ala-His exchange
   Ala-His ⇌  (extracellular space)

20. D-Alanyl-D-alanine exchange
   D-Alanyl-D-alanine ⇌  (extracellular space)

21. AMP exchange
   AMP ⇌  (extracellular space)

22. N-Acetyl-D-glucosamine(anhydrous)N-Acetylmuramic acid exchange
   N-Acetyl-D-glucosamine(anhydrous)N-Acetylmuramic acid ⇌  (extracellular space)

23. L-Arginine exchange
   L-Arginine ⇌  (extracellular space)

24. L-Asparagine exchange
   L-Asparagine ⇌  (extracellular space)

25. L-Aspartate exchange
   L-Aspartate ⇌  (extracellular space)

26. Benzoate exchange
   Benzoate ⇌  (extracellular space)

27. Calcium exchange, EC 3.6.3.8
   Calcium ⇌  (extracellular space)

28. Cellulose (n=4 repeating units) exchange
   Cellulose (n=4 repeating units) ⇌  (extracellular space)

29. Cellobiose exchange
   Cellobiose ⇌  (extracellular space)

30. Cys-Gly exchange
   Cys Gly ⇌  (extracellular space)

31. Choline exchange
   Choline ⇌  (extracellular space)

32. Chloride exchange
   Chloride ⇌  (extracellular space)

33. CMP exchange
   CMP ⇌  (extracellular space)

34. CO2 exchange
   CO2 ⇌  (extracellular space)

35. EX coa LPAREN e RPAREN
   CoA ⇌  (extracellular space)

36. Co2+ exchange
   Co2+ ⇌  (extracellular space)

37. Cu2+ exchange
   Copper ⇌  (extracellular space)

38. Hydrogen cyanide exchange
   Hydrogen cyanide ⇌  (extracellular space)

39. L-Cysteine exchange
   L-Cysteine ⇌  (extracellular space)

40. Cytidine exchange
   Cytidine ⇌  (extracellular space)

41. Decanoate (n-C10:0) exchange
   Decanoate (n-C10:0) ⇌  (extracellular space)

42. Dodecanoate (n-C12:0) exchange
   Dodecanoate (n-C12:0) ⇌  (extracellular space)

43. DTMP exchange
   DTMP ⇌  (extracellular space)

44. Ethanol exchange
   Ethanol ⇌  (extracellular space)

45. Formaldehyde exchange
   Formaldehyde ⇌  (extracellular space)

46. Fe2+ exchange
   Fe2+ ⇌  (extracellular space)

47. Fe3+ exchange
   Iron (Fe3+) ⇌  (extracellular space)

48. Ferrypyoverdine  P putida KT2440 specific  exchange
   Ferrypyoverdine P putida KT2440 specific ⇌  (extracellular space)

49. EX fol LPAREN e RPAREN
   Folate ⇌  (extracellular space)

50. Fumarate exchange
   Fumarate ⇌  (extracellular space)

51. D-Glucose 1-phosphate exchange
   D-Glucose 1-phosphate ⇌  (extracellular space)

52. D-Galactose exchange
   D-Galactose ⇌  (extracellular space)

53. Glyoxylate exchange
   Glyoxylate ⇌  (extracellular space)

54. GMP exchange
   GMP ⇌  (extracellular space)

55. Guanosine exchange
   Guanosine ⇌  (extracellular space)

56. H2O exchange
   H2O ⇌  (extracellular space)

57. H+ exchange
   H+ ⇌  (extracellular space)

58. L-homocysteine exchange
   L-Homocysteine ⇌  (extracellular space)

59. Hexadecenoate (n-C16:1) exchange
   Hexadecenoate (n-C16:1) ⇌  (extracellular space)

60. L-Histidine exchange
   L-Histidine ⇌  (extracellular space)

61. Hexanoate (n-C6:0) exchange
   Hexanoate (n-C6:0) ⇌  (extracellular space)

62. L-Isoleucine exchange
   L-Isoleucine ⇌  (extracellular space)

63. Indole exchange
   Indole ⇌  (extracellular space)

64. K+ exchange
   Potassium ⇌  (extracellular space)

65. L-Leucine exchange
   L-Leucine ⇌  (extracellular space)

66. L-Lysine exchange
   L-Lysine ⇌  (extracellular space)

67. EX malthp LPAREN e RPAREN
   Maltoheptaose ⇌  (extracellular space)

68. Maltotriose exchange
   Maltotriose ⇌  (extracellular space)

69. Melibiose exchange
   Melibiose ⇌  (extracellular space)

70. L-Methionine exchange
   L-Methionine ⇌  (extracellular space)

71. Mg exchange
   Magnesium ⇌  (extracellular space)

72. Mn2+ exchange
   Manganese ⇌  (extracellular space)

73. Nicotinate exchange
   Nicotinate ⇌  (extracellular space)

74. Ammonia exchange
   Ammonium ⇌  (extracellular space)

75. NMN exchange
   NMN ⇌  (extracellular space)

76. Nitrite exchange
   Nitrite ⇌  (extracellular space)

77. O2 exchange
   O2 ⇌  (extracellular space)

78. Octadecanoate (n-C18:0) exchange
   Octadecanoate (n-C18:0) ⇌  (extracellular space)

79. Octadecenoate (n-C18:1) exchange
   Octadecenoate (n-C18:1) ⇌  (extracellular space)

80. Octanoate (n-C8:0) exchange
   Octanoate (n-C8:0) ⇌  (extracellular space)

81. Octscoa exchange
   Octacosanoyl-CoA ⇌  (extracellular space)

82. Phosphoenolpyruvate exchange
   Phosphoenolpyruvate ⇌  (extracellular space)

83. L-Phenylalanine exchange
   L-Phenylalanine ⇌  (extracellular space)

84. Phosphate exchange
   Phosphate ⇌  (extracellular space)

85. (R)-Pantothenate exchange
   (R)-Pantothenate ⇌  (extracellular space)

86. Propanoyl phosphate exchange
   Propanoyl phosphate ⇌  (extracellular space)

87. L-Proline exchange
   L-Proline ⇌  (extracellular space)

88. L-Prolinylglycine exchange
   L-Prolinylglycine ⇌  (extracellular space)

89. Pyoverdine  P putida specific  exchange
   Pyoverdine P putida specific ⇌  (extracellular space)

90. Quinate exchange
   Quinate ⇌  (extracellular space)

91. Riboflavin exchange
   Riboflavin C17H20N4O6 ⇌  (extracellular space)

92. Salmochelin-S2 Exchange
   Salmochelin-S2 ⇌  (extracellular space)

93. Salmochelin-S2-Fe-III Exchange
   Salmochelin-S2-Fe-III ⇌  (extracellular space)

94. L-Serine exchange
   L-Serine ⇌  (extracellular space)

95. Sulfite exchange
   Sulfite ⇌  (extracellular space)

96. Sulfate exchange
   Sulfate ⇌  (extracellular space)

97. Succinate exchange
   Succinate ⇌  (extracellular space)

98. Thiocyanate exchange
   Thiocyanate ⇌  (extracellular space)

99. Thiamin exchange
   Thiamin ⇌  (extracellular space)

100. L-Threonine exchange
   L-Threonine ⇌  (extracellular space)

101. L-Tryptophan exchange
   L-Tryptophan ⇌  (extracellular space)

102. Thiosulfate exchange
   Thiosulfate ⇌  (extracellular space)

103. Tetradecenoate (n-C14:1) exchange
   Tetradecenoate (n-C14:1) ⇌  (extracellular space)

104. L-Tyrosine exchange
   L-Tyrosine ⇌  (extracellular space)

105. EX_uaccg_e
   UDP-N-acetyl-3-O-(1-carboxyvinyl)-D-glucosamine ⇌  (extracellular space)

106. Undecaprenyl phosphate exchange
   Undecaprenyl phosphate ⇌  (extracellular space)

107. Uridine exchange
   Uridine ⇌  (extracellular space)

108. L-Valine exchange
   L-Valine ⇌  (extracellular space)

109. Zinc exchange
   Zinc ⇌  (extracellular space)

110. Biomass reaction
   0.000223 10-Formyltetrahydrofolate + 0.513689 L-Alanine + 0.000223 S-Adenosyl-L-methionine + 0.295792 L-Arginine + 0.241055 L-Asparagine + 0.241055 L-Aspartate + 54.1248 ATP + 0.005205 Calcium + 0.005205 Chloride + 0.000576 CoA + 0.0001 Co2+ + 0.133508 CTP + 0.000709 Copper + 0.09158 L-Cysteine + 0.026166 DATP + 0.027017 DCTP + 0.027017 DGTP + 0.026166 DTTP + 0.000223 FAD + 0.006715 Fe2+ + 0.007808 Iron (Fe3+) + 0.26316 L-Glutamine + 0.26316 L-Glutamate + 0.612638 Glycine + 0.215096 GTP + 48.6015 H2O + 0.094738 L-Histidine + 0.290529 L-Isoleucine + 0.195193 Potassium + 0.450531 L-Leucine + 0.343161 L-Lysine + 0.153686 L-Methionine + 0.008675 Magnesium + 0.000223 5,10-Methylenetetrahydrofolate + 0.000691 Manganese + 0.0001 Menaquinol 8 + 0.001831 NAD+ + 0.000447 NADP+ + 0.185265 L-Phenylalanine + 0.221055 L-Proline + 0.000223 Pyridoxal 5'-phosphate + 0.000223 Riboflavin C17H20N4O6 + 0.215792 L-Serine + 0.004338 Sulfate + 0.000223 5,6,7,8-Tetrahydrofolate + 0.000223 Thiamine diphosphate + 0.253687 L-Threonine + 0.056843 L-Tryptophan + 0.137896 L-Tyrosine + 0.1 Undecaprenyl-diphospho-N-acetylmuramoyl-(N-acetylglucosamine)-L-ala-D-glu-meso-2,6-diaminopimeloyl-D-ala-D-ala + 0.144104 UTP + 0.423162 L-Valine + 0.000341 Zinc → 53.95 ADP + 53.95 H+ + 53.9457 Phosphate + 0.773903 Diphosphate  (cytosol)